M_xanthus_V5_efflux_P_E_coli_1-3 (BondonMickael/M_xanthus-E_coli-Predation): Valine, leucine and isoleucine degradation
Organism: an organism or community that the file does not name
25 reactions and 32 genes.
The model file names no subsystems; reactions are grouped by the subsystem or pathway that their identifiers have in BiGG, VMH, KEGG or MetaCyc, so a group may be only a fragment of its pathway.

reaction | equation | compartment | EC | gene rule | PMID
rxn01355_c: Propanoyl-CoA:carbon-dioxide ligase (ADP-forming) | ATP + H2CO3 + Propionyl-CoA -> ADP + H+ + D-methylmalonyl-CoA + Phosphate | cytosol | 6.4.1.3 | MXAN_1111 and MXAN_1113 | -
rxn01996_c: Methylmalonyl-CoA epimerase [c] | L-methylmalonyl-CoA <-> D-methylmalonyl-CoA | cytosol | 5.1.99.1 | MXAN_3575 | -
rxn02933_c: (2S,3S)-3-hydroxy-2-methylbutanoyl-CoA:NAD+ oxidoreductase | 2-methyl-3-hydroxy-butyryl-CoA + NAD <-> 2-Methylacetoacetyl-CoA + H+ + NADH | cytosol | 1.1.1.35, 1.1.1.178 | MXAN_5371 and MXAN_5136 and MXAN_3800 and MXAN_6987 | -
rxn00676_c: acetyl-CoA:propanoyl-CoA 2-C-acetyltransferase [c] | Acetyl-CoA + Propionyl-CoA <-> 2-Methylacetoacetyl-CoA + CoA | cytosol | 2.3.1.16, 2.3.1.9 | (MXAN_3791 and MXAN_5372 and MXAN_2963 and MXAN_5883) or MXAN_5135 | -
rxn01925_c: 2-methylpropanoyl-CoA:enzyme N6-(dihydrolipoyl)lysine S-(2-methylpropanoyl)transferase [c] | Dihydrolipoamide + Isobutyryl-CoA <-> S-(2-Methylpropionyl)-dihydrolipoamide + CoA | cytosol | 2.3.1.168 | MXAN_3454 and MXAN_6743 and MXAN_4217 | -
rxn07431_c: rxn07431 | 2-Methyl-1-hydroxypropyl-TPP + Lipoamide <-> S-(2-Methylpropionyl)-dihydrolipoamide + TPP | cytosol | 1.2.4.4 | MXAN_4564 and MXAN_4565 | -
rxn07434_c: rxn07434 | 3MOP + H+ + TPP <-> 2-Methyl-1-hydroxybutyl-TPP + CO2 | cytosol | 1.2.4.4 | MXAN_4564 and MXAN_4565 | -
rxn07435_c: rxn07435 | 2-Methyl-1-hydroxybutyl-TPP + Lipoamide <-> S-(2-Methylbutanoyl)-dihydrolipoamide-E + TPP | cytosol | 1.2.4.4 | MXAN_4564 and MXAN_4565 | -
rxn06335_c: (S)-2-methylbutanoyl-CoA:enzyme N6-(dihydrolipoyl)lysine S-(2-methylbutanoyl)transferase [c] | 2-Methylbutyryl-CoA + Dihydrolipoamide <-> S-(2-Methylbutanoyl)-dihydrolipoamide-E + CoA | cytosol | 2.3.1.168 | MXAN_3454 and MXAN_6743 and MXAN_4217 | -
rxn07433_c: rxn07433 | 3-Methyl-1-hydroxybutyl-TPP + Lipoamide <-> S-(3-Methylbutanoyl)-dihydrolipoamide-E + TPP | cytosol | 1.2.4.4 | MXAN_4564 and MXAN_4565 | -
rxn06586_c: 3-methylbutanoyl-CoA:enzyme N6-(dihydrolipoyl)lysine S-(3-methylbutanoyl)transferase [c] | Dihydrolipoamide + Isovaleryl-CoA <-> S-(3-Methylbutanoyl)-dihydrolipoamide-E + CoA | cytosol | 2.3.1.168 | MXAN_3454 and MXAN_6743 and MXAN_4217 | -
rxn07430_c: rxn07430 | 3-Methyl-2-oxobutanoate + H+ + TPP <-> 2-Methyl-1-hydroxypropyl-TPP + CO2 | cytosol | 1.2.4.4 | MXAN_4564 and MXAN_4565 | -
rxn07432_c: rxn07432 | 4MOP + H+ + TPP <-> 3-Methyl-1-hydroxybutyl-TPP + CO2 | cytosol | 1.2.4.4 | MXAN_4564 and MXAN_4565 | -
rxn01504_c: (S)-3-Hydroxy-3-methylglutaryl-CoA hydro-lyase (trans-3-methylglutaconyl-CoA-forming) [c] | HMG-CoA <-> 3-Methylglutaconyl-CoA + H2O | cytosol | 4.2.1.18 | MXAN_3757 and MXAN_5593 | -
rxn01575_c: L-Isoleucine:2-oxoglutarate aminotransferase | 2-Oxoglutarate + L-Isoleucine <-> 3MOP + L-Glutamate | cytosol | 2.6.1.42 | MXAN_2987 | -
rxn00903_c: L-Valine:2-oxoglutarate aminotransferase | 2-Oxoglutarate + L-Valine <-> 3-Methyl-2-oxobutanoate + L-Glutamate | cytosol | 2.6.1.42, 2.6.1.6 | MXAN_2987 | -
rxn01045_c: L-Valine:NAD+ oxidoreductase(deaminating) | H2O + NAD + L-Valine <-> 3-Methyl-2-oxobutanoate + H+ + NADH + NH3 | cytosol | 1.4.1.23, 1.4.1.9, 1.4.1.- | MXAN_1074 | -
rxn00806_c: L-Leucine:2-oxoglutarate aminotransferase | 2-Oxoglutarate + L-Leucine <-> 4MOP + L-Glutamate | cytosol | 2.6.1.42, 2.6.1.67, 2.6.1.6 | MXAN_2987 | -
rxn00804_c: L-leucine:NAD+ oxidoreductase(deaminating) | H2O + L-Leucine + NAD <-> 4MOP + H+ + NADH + NH3 | cytosol | 1.4.1.9 | MXAN_1074 | -
rxn02949_c: (S)-3-Hydroxyisobutyryl-CoA hydro-lyase | Methacrylyl-CoA + H2O <-> (S)-3-Hydroxyisobutyryl-CoA | cytosol | 4.2.1.17 | MXAN_2712 and MXAN_5371 and MXAN_2034 and MXAN_6608 and MXAN_5549 and MXAN_6987 and MXAN_7157 | -
rxn03433_c: (S)-3-Hydroxyisobutyryl-CoA hydrolase | H2O + (S)-3-Hydroxyisobutyryl-CoA -> 3-Hydroxyisobutyrate + CoA + H+ | cytosol | 3.1.2.4 | MXAN_2698 | -
rxn02934_c: (2S,3S)-3-Hydroxy-2-methylbutanoyl-CoA hydro-liase | 2-methyl-3-hydroxy-butyryl-CoA <-> Tiglyl-CoA + H2O | cytosol | 4.2.1.17 | MXAN_2712 and MXAN_5371 and MXAN_2034 and MXAN_6608 and MXAN_5549 and MXAN_6987 and MXAN_7157 | -
rxn02866_c: 3-Methylbutanoyl-CoA:(acceptor) 2,3-oxidoreductase | FAD + H+ + Isovaleryl-CoA <-> Dimethylacryloyl-CoA + FADH2 | cytosol | 1.3.99.3, 1.3.99.10, 1.3.8.4 | MXAN_3760 | -
rxn02889_c: 3-Methylcrotonoyl-CoA:carbon-dioxide ligase (ADP-forming) | Dimethylacryloyl-CoA + ATP + H2CO3 -> 3-Methylglutaconyl-CoA + ADP + H+ + Phosphate | cytosol | 6.4.1.4 | MXAN_3759 | -
rxn00602_c: (R)-Methylmalonyl-CoA CoA-carbonylmutase [c] | L-methylmalonyl-CoA <-> Succinyl-CoA | cytosol | 5.4.99.2 | MXAN_2264 and MXAN_2263 and MXAN_2261 | -